455432.5 (emmamglass/ProbioticsAndWomensHealth): Transport
Organism: Nocardia terpenica
37 reactions.
The model file names no subsystems; reactions are grouped by the subsystem or pathway that their identifiers have in BiGG, VMH, KEGG or MetaCyc, so a group may be only a fragment of its pathway.

reaction | equation | compartment | EC | gene rule | PMID
rxn47074_c: Cotransport of L-cysteine and H+ | 2 H+ [extracellular] + 2 L-Cysteine [extracellular] <-> 2 H+ [cytosol] + 2 L-Cysteine [cytosol] | several | - | - | -
rxn08233_c: Chloride/Proton Antiport | 2 Cl- [extracellular] + H+ [extracellular] <-> H+ [cytosol] + 2 Cl- [cytosol] | several | - | - | -
rxn09777_c: Tricarboxylate Transport Protein | Citrate [extracellular] + Isocitrate [extracellular] <-> Citrate [cytosol] + Isocitrate [cytosol] | several | - | - | -
rxn30509_c: Oxaloacetate Decarboxylase (na pump) | 2 Na+ [extracellular] + Oxaloacetate [extracellular] + H+ [extracellular] <-> 2 Na+ [cytosol] + CO2 [cytosol] + Pyruvate [cytosol] | several | - | - | -
rxn08069_c: adenosine transport via diffusion (extracellular to periplasm) | Adenosine [extracellular] <-> Adenosine [cytosol] | several | - | - | -
rxn08947_c: manganese transport in via permease (no H+) | Mn2+ [extracellular] <-> Mn2+ [cytosol] | several | - | - | -
rxn09657_c: Thiamine Transporter | Thiamin [extracellular] + H+ [extracellular] <-> H+ [cytosol] + Thiamin [cytosol] | several | - | - | -
rxn47471_c: Cotransport of L-methionine and H+ | 2 L-Methionine [extracellular] + 2 H+ [extracellular] <-> 2 L-Methionine [cytosol] + 2 H+ [cytosol] | several | - | - | -
rxn44825_c: Cotransport of L-histidine and H+ | 2 L-Histidine [extracellular] + 2 H+ [extracellular] <-> 2 H+ [cytosol] + 2 L-Histidine [cytosol] | several | - | - | -
rxn31585_c: Light_rxn_2 | 3 Phosphate [extracellular] + 3 ADP [cytosol] + 14 H+ [extracellular] <-> 3 H2O [cytosol] + 3 ATP [cytosol] + 11 H+ [cytosol] | several | - | - | -
rxn05222_c: tryptophan uptake | L-Tryptophan [extracellular] <-> L-Tryptophan [cytosol] | several | - | - | -
rxn05616_c: magnesium transport in/out via permease (no H+) | Mg [extracellular] <-> Mg [cytosol] | several | 1.A.35.-.- | - | -
rxn29888_c: Folate Transport (Plasma Membrane) | Folate [extracellular] <-> Folate [cytosol] | several | - | - | -
rxn13097_c: Vitamin B6 Transport (Plasma Membrane) | Pyridoxol [extracellular] <-> Pyridoxol [cytosol] | several | - | - | -
rxn08240_c: cobalt (Co+2) transport out via proton antiport (periplasm) | Co2+ [extracellular] + H+ [extracellular] <-> H+ [cytosol] + Co2+ [cytosol] | several | - | - | -
rxn10867_c: Nicotinamide Transport | Nicotinamide [extracellular] <-> Nicotinamide [cytosol] | several | - | - | -
rxn05224_c: Riboflavin permease | Riboflavin [extracellular] <-> Riboflavin [cytosol] | several | - | - | -
rxn46214_c: Cotransport of L-leucine and H+ | 2 L-Leucine [extracellular] + 2 H+ [extracellular] <-> 2 H+ [cytosol] + 2 L-Leucine [cytosol] | several | - | - | -
rxn05159_c: Choline Transport Via Abc System | Choline [extracellular] + H2O [extracellular] + ATP [cytosol] -> ADP [cytosol] + Phosphate [cytosol] + H+ [cytosol] + Choline [cytosol] | several | - | - | -
rxn08213_c: choline transport via proton symport (periplasm) | H+ [extracellular] + Choline [extracellular] <-> H+ [cytosol] + Choline [cytosol] | several | - | - | -
rxn05513_c: calcium efflux  via ABC system | H2O [extracellular] + ATP [cytosol] + Ca2+ [extracellular] <-> ADP [cytosol] + Phosphate [cytosol] + Ca2+ [cytosol] + H+ [cytosol] | several | 3.6.3.-, 3.6.3.8, 7.2.2.h | - | -
rxn31584_c: Light_rxn_1 | 2 NADPH [cytosol] + O2 [cytosol] + 14 H+ [cytosol] -> 2 H2O [extracellular] + 2 NADP [cytosol] + 12 H+ [extracellular] | several | - | - | -
rxn09693_c: Biotin uptake | H+ [extracellular] + BIOT [extracellular] <-> H+ [cytosol] + BIOT [cytosol] | several | - | - | -
rxn42988_c: Cotransport of L-serine and H+ | 2 L-Serine [extracellular] + 2 H+ [extracellular] <-> 2 L-Serine [cytosol] + 2 H+ [cytosol] | several | - | - | -
rxn08160_c: L-asparagine transport via ABC system (periplasm) | H2O [extracellular] + ATP [cytosol] + L-Asparagine [extracellular] -> ADP [cytosol] + Phosphate [cytosol] + H+ [cytosol] + L-Asparagine [cytosol] | several | 3.6.3.21 | - | -
rxn05305_c: L-Lysine Transport Out Via Proton Antiport Reversible | L-Lysine [extracellular] + H+ [extracellular] <-> L-Lysine [cytosol] + H+ [cytosol] | several | - | - | -
rxn47859_c: Cotransport of L-alanine and H+ | 2 L-Alanine [extracellular] + 2 H+ [extracellular] <-> 2 L-Alanine [cytosol] + 2 H+ [cytosol] | several | - | - | -
rxn05300_c: Trans-Rxnbwi-115637.Ce.Maizeexp.Thr_Thr | H+ [extracellular] + L-Threonine [extracellular] <-> H+ [cytosol] + L-Threonine [cytosol] | several | - | - | -
rxn42058_c: Cotransport of L-glycine and H+ | 2 Glycine [extracellular] + 2 H+ [extracellular] <-> 2 Glycine [cytosol] + 2 H+ [cytosol] | several | - | - | -
rxn05168_c: Nonpolar-Amino-Acid-Transporting Atpase | L-Valine [extracellular] + H2O [extracellular] + ATP [cytosol] -> ADP [cytosol] + Phosphate [cytosol] + H+ [cytosol] + L-Valine [cytosol] | several | 3.6.3.22 | - | -
rxn34495_c: Deoxynucleotide carrier (dctp) | dCTP [extracellular] + dCDP [extracellular] <-> dCTP [cytosol] + dCDP [cytosol] | several | - | - | -
rxn27379_c: sodium independent glutamine/arginine exchange | L-Arginine [extracellular] + L-Glutamine [extracellular] <-> L-Arginine [cytosol] + L-Glutamine [cytosol] | several | - | - | -
rxn05179_c: Nonpolar-Amino-Acid-Transporting Atpase | L-Isoleucine [extracellular] + H2O [extracellular] + ATP [cytosol] -> ADP [cytosol] + Phosphate [cytosol] + H+ [cytosol] + L-Isoleucine [cytosol] | several | 3.6.3.22 | - | -
rxn05301_c: Trans-Rxnbwi-115637.Ce.Maizeexp.Tyr_Tyr | L-Tyrosine [extracellular] + H+ [extracellular] <-> H+ [cytosol] + L-Tyrosine [cytosol] | several | 2.A.3.1.- | - | -
rxn40745_c: Cotransport of L-phenylalanine and H+ | 2 L-Phenylalanine [extracellular] + 2 H+ [extracellular] <-> 2 L-Phenylalanine [cytosol] + 2 H+ [cytosol] | several | - | - | -
rxn32502_c: - | L-Glutamate [extracellular] + L-Proline [extracellular] <-> L-Glutamate [cytosol] + L-Proline [cytosol] | several | - | - | -
rxn10155_c: L-asparate transport via proton symport (3 H) | L-Aspartate [extracellular] + 3 H+ [extracellular] <-> L-Aspartate [cytosol] + 3 H+ [cytosol] | several | - | - | -